bin_010 (David-Lee86/min-com-choc): 8-amino-7-oxononanoate biosynthesis I
Organism: an organism or community that the file does not name
11 reactions and 13 genes.

- S-adenosyl-L-methionine + a malonyl-[acp] → a malonyl-[acp] methyl ester + S-adenosyl-L-homocysteine in the cytosol. BioC, encoded by bin_010_contig18_154003_154821_-.
- a malonyl-[acp] methyl ester + a malonyl-[acp] + H+ → a 3-oxoglutaryl-[acp] methyl ester + CO2 + a soluble [acyl-carrier protein] in the cytosol. 3-oxo-glutaryl-[acp] methyl ester synthase, encoded by bin_010_contig18_69321_70376_+.
- a 3-oxoglutaryl-[acp] methyl ester + NADPH + H+ → a (3R)-3-hydroxyglutaryl-[acp] methyl ester + NADP+ in the cytosol. 3-oxo-glutaryl-[acp] methyl ester reductase, encoded by (bin_010_contig18_68030_68473_+) or (bin_010_contig18_67734_67916_+) or (bin_010_contig21_154028_154759_-).
- a (3R)-3-hydroxyglutaryl-[acp] methyl ester → a (2E)-enoylglutaryl-[acp] methyl ester + H2O in the cytosol. RXN-11477, encoded by bin_010_contig13_155051_155527_+.
- a (2E)-enoylglutaryl-[acp] methyl ester + NADH + H+ → a glutaryl-[acp] methyl ester + NAD+ in the cytosol. RXN-11478, encoded by (bin_010_contig18_98499_99242_-) or (bin_010_contig18_121772_122176_-) or (bin_010_contig18_121177_121545_-).
- a glutaryl-[acp] methyl ester + a malonyl-[acp] + H+ → a 3-oxopimeloyl-[acp] methyl ester + CO2 + a soluble [acyl-carrier protein] in the cytosol. RXN-11479, encoded by bin_010_contig18_69321_70376_+.
- a 3-oxopimeloyl-[acp] methyl ester + NADPH + H+ → a (3R)-3-hydroxypimeloyl-[acp] methyl ester + NADP+ in the cytosol. 3-oxo-pimeloyl-[acp] methyl ester reductase, encoded by (bin_010_contig18_68030_68473_+) or (bin_010_contig18_67734_67916_+) or (bin_010_contig21_154028_154759_-).
- a (3R)-3-hydroxypimeloyl-[acp] methyl ester → a (2E)-enoylpimeloyl-[acp] methyl ester + H2O in the cytosol. RXN-11481, encoded by bin_010_contig13_155051_155527_+.
- a (2E)-enoylpimeloyl-[acp] methyl ester + NADH + H+ → a pimeloyl-[acp] methyl ester + NAD+ in the cytosol. RXN-11482, encoded by (bin_010_contig18_98499_99242_-) or (bin_010_contig18_121772_122176_-) or (bin_010_contig18_121177_121545_-).
- a pimeloyl-[acp] methyl ester + H2O → a pimeloyl-[acp] + methanol + H+ in the cytosol. BioH, encoded by bin_010_contig18_155399_155932_-.
- a pimeloyl-[acp] + L-alanine + H+ → (8S)-8-amino-7-oxononanoate + CO2 + a soluble [acyl-carrier protein] in the cytosol. RXN-11484, encoded by (bin_010_contig18_156523_157281_-) or (bin_010_contig18_156083_156448_-) or (bin_010_contig34_164753_165967_-).

Genes: bin_010_contig18_155399_155932_-, bin_010_contig18_154003_154821_-, bin_010_contig18_98499_99242_-, bin_010_contig18_121772_122176_-, bin_010_contig18_121177_121545_-, bin_010_contig13_155051_155527_+, bin_010_contig18_69321_70376_+, bin_010_contig18_156523_157281_-, bin_010_contig18_156083_156448_-, bin_010_contig34_164753_165967_-, bin_010_contig18_68030_68473_+, bin_010_contig18_67734_67916_+, bin_010_contig21_154028_154759_-